A KEGG organism pathway
Organism: Listeria monocytogenes CLIP 80459 (serotype 4b) (Prokaryotes > Bacteria > Bacilli > Listeria)
Projected from a reference pathway through KEGG orthologs, so not all of it need apply to this organism.

[Reactions]
* Benzoyl phosphate => Benzoate. Benzoyl phosphate + H2O <=> Benzoate + Orthophosphate (R01421, EC 3.6.1.7). Catalysed by acylphosphatase: Lm4b_01390.
* Benzamide => Benzoate. Benzamide + H2O <=> Benzoate + Ammonia (R05590, EC 3.5.1.4). Catalysed by amidase: Lm4b_00865, Lm4b_02570.

This pathway is Aminobenzoate degradation - Listeria monocytogenes CLIP 80459 (serotype 4b).
KEGG pathway lmc00627
Class: Metabolism > Xenobiotics biodegradation and metabolism
